# Folate transport and metabolism - Wolbachia endosymbiont of Drosophila yakuba
KEGG pathway wey04981
Organism: Wolbachia endosymbiont of Drosophila yakuba (Prokaryotes > Bacteria > Alphaproteobacteria > Wolbachia)
Derived from the reference map by orthology, which does not show that the pathway is active here.
Class: Organismal Systems > Digestive system

## Genes
- folA (wYak_06050): Dihydrofolate reductase [K00287; EC 1.5.1.3]
- glyA (wYak_07340): Serine hydroxymethyltransferase [K00600; EC 2.1.2.1]
